One subsystem of Lactobacillus reuteri strain 105k (Tjmoutinho/Lactobacillus), a genome-scale metabolic model of Limosilactobacillus reuteri: 14 reactions and 20 genes.
The model file names no subsystems; reactions are grouped by the subsystem or pathway that their identifiers have in BiGG, VMH, KEGG or MetaCyc, so a group may be only a fragment of its pathway.

1. ATP:D-ribose 5-phosphotransferase, EC 2.7.1.15
   ATP + D-Ribose <-> ADP + H+ + ribose-5-phosphate  (cytosol)
   Genes: 1598_._338_._peg_._260 or 1598_._338_._peg_._317

2. ATP:D-ribose-5-phosphate diphosphotransferase, EC 2.7.6.1
   ATP + ribose-5-phosphate <-> AMP + H+ + PRPP  (cytosol)
   Genes: 1598_._338_._peg_._1732 or 1598_._338_._peg_._2043

3. D-Ribose 1,5-phosphomutase, EC 5.4.2.2, 5.4.2.7
   Ribose 1-phosphate <-> ribose-5-phosphate  (cytosol)
   Genes: (1598_._338_._peg_._1794 or 1598_._338_._peg_._652 or 1598_._338_._peg_._653 or 1598_._338_._peg_._957) or 1598_._338_._peg_._1080

4. ATP:2-dehydro-3-deoxy-D-gluconate 6-phosphotransferase, EC 2.7.1.178, 2.7.1.45
   ATP + 2-keto-3-deoxygluconate <-> ADP + H+ + 2-Keto-3-deoxy-6-phosphogluconate  (cytosol)
   Genes: 1598_._338_._peg_._303 or 1598_._338_._peg_._434

5. 2-Deoxy-D-ribose 1-phosphate 1,5-phosphomutase, EC 5.4.2.7
   deoxyribose-1-phosphate <-> deoxyribose-5-phosphate  (cytosol)
   Genes: 1598_._338_._peg_._1794 or 1598_._338_._peg_._652 or 1598_._338_._peg_._653 or 1598_._338_._peg_._957

6. 2-deoxy-D-ribose-5-phosphate acetaldehyde-lyase (D-glyceraldehyde-3-phosphate-forming), EC 4.1.2.4
   deoxyribose-5-phosphate <-> Acetaldehyde + Glyceraldehyde3-phosphate  (cytosol)
   Genes: 1598_._338_._peg_._956

7. Deoxyribokinase, EC 2.7.1.15
   ADP + H+ + deoxyribose-5-phosphate <-> ATP + Thyminose  (cytosol)
   Genes: 1598_._338_._peg_._260 or 1598_._338_._peg_._317

8. ATP:D-Gluconate 6-phosphotransferase, EC 2.7.1.12
   ATP + GLCN <-> ADP + H+ + 6-Phospho-D-gluconate  (cytosol)
   Genes: (1598_._338_._peg_._582 or 1598_._338_._peg_._585) or (1598_._338_._peg_._582 or 1598_._338_._peg_._585)

9. 6-Phospho-D-gluconate:NADP+ 2-oxidoreductase (decarboxylating), EC 1.1.1.351, 1.1.1.44
   NADP + 6-Phospho-D-gluconate -> NADPH + CO2 + D-Ribulose5-phosphate  (cytosol)
   Genes: 1598_._338_._peg_._755

10. D-Ribulose-5-phosphate 3-epimerase, EC 5.1.3.1
   D-Ribulose5-phosphate <-> D-Xylulose5-phosphate  (cytosol)
   Genes: 1598_._338_._peg_._1314 or 1598_._338_._peg_._1291

11. D-Xylulose 5-phosphate D-glyceraldehyde-3-phosphate-lyase (adding phosphate; acetyl-phosphate-forming), EC 4.1.2.22, 4.1.2.9
   Phosphate + D-Xylulose5-phosphate -> H2O + Glyceraldehyde3-phosphate + Acetylphosphate  (cytosol)
   Genes: 1598_._338_._peg_._734

12. D-ribose-5-phosphate aldose-ketose-isomerase, EC 5.3.1.6
   D-Ribulose5-phosphate -> ribose-5-phosphate  (cytosol)

13. beta-D-Glucose-6-phosphate:NADP+ 1-oxoreductase, EC 1.1.1.49
   NADP + beta-D-Glucose 6-phosphate <-> NADPH + H+ + 6-phospho-D-glucono-1-5-lactone  (cytosol)
   Genes: 1598_._338_._peg_._754

14. 6-Phospho-D-glucono-1,5-lactone lactonohydrolase, EC 3.1.1.31
   H2O + 6-phospho-D-glucono-1-5-lactone -> H+ + 6-Phospho-D-gluconate  (cytosol)
   Genes: 1598_._338_._peg_._2075

Genes: 1598_._338_._peg_._260, 1598_._338_._peg_._317, 1598_._338_._peg_._303, 1598_._338_._peg_._434, 1598_._338_._peg_._1314, 1598_._338_._peg_._1291, 1598_._338_._peg_._2075, 1598_._338_._peg_._1794, 1598_._338_._peg_._652, 1598_._338_._peg_._653, 1598_._338_._peg_._957, 1598_._338_._peg_._956, 1598_._338_._peg_._1732, 1598_._338_._peg_._2043, 1598_._338_._peg_._755, 1598_._338_._peg_._734, 1598_._338_._peg_._582, 1598_._338_._peg_._585, 1598_._338_._peg_._754, 1598_._338_._peg_._1080

Subsystem: Pentose phosphate pathway